One subsystem of The Consensus Genome-Scale Metabolic Model of Yeast (nsdeshmukh306-ai/cncm-i745-digital-twin), a genome-scale metabolic model of Saccharomyces cerevisiae S288C: 12 reactions and 14 genes.

- D-glucitol + NAD => D-fructose + H+ + NADH in the cytoplasm. D-sorbitol dehydrogenase (D-fructose producing) (EC 1.1.1.14), encoded by SOR2 or SOR1. KEGG R00875; MetaNetX MNXR104283.
- NAD + Mannitol <=> D-fructose + H+ + NADH in the cytoplasm. D-Mannitol:NAD+ 2-oxidoreductase (EC 1.1.1.-), encoded by DSF1 or MAN2. KEGG R00868; MetaNetX MNXR101675. added after new annotation (PR #142)
- L-glucitol + NAD => H+ + L-sorbose + NADH in the cytoplasm. L-sorbitol dehydrogenase (L-sorbose-producing) (EC 1.1.1.14), encoded by SOR1. MetaNetX MNXR104284.
- D-mannose 1-phosphate + GTP + H+ => diphosphate + GDP-alpha-D-mannose in the cytoplasm. mannose-1-phosphate guanylyltransferase (EC 2.7.7.13), encoded by PSA1. KEGG R00885; MetaNetX MNXR101375.
- D-mannose 1-phosphate <=> D-mannose 6-phosphate in the cytoplasm. phosphomannomutase (EC 5.4.2.8), encoded by SEC53. KEGG R01818; MetaNetX MNXR101729.
- D-mannose 6-phosphate <=> D-fructose 6-phosphate in the cytoplasm. mannose-6-phosphate isomerase (EC 5.3.1.8), encoded by PMI40. KEGG R00772; MetaNetX MNXR106679. alternative MetaNetX ID MNXR124423 (PR #220)
- ATP + D-fructose 6-phosphate => ADP + beta-D-fructose 2,6-bisphosphate + H+ in the cytoplasm. 6-phosphofructo-2-kinase (EC 2.7.1.105), encoded by PFK26 or PFK27. MetaNetX MNXR124534.
- beta-D-fructose 2,6-bisphosphate + H2O => D-fructose 6-phosphate + phosphate in the cytoplasm. fructose-2,6-bisphosphate 2-phosphatase (EC 3.1.3.46), encoded by YLR345W or FBP26. KEGG R00763; MetaNetX MNXR106671.
- ATP + D-fructose 1-phosphate => ADP + D-fructose 1,6-bisphosphate + H+ in the cytoplasm. fructose-1-phosphate kinase, no gene assigned.
- H2O + 2-O-(6-phospho-alpha-D-mannosyl)-D-glycerate => D-mannose 6-phosphate + D-Glycerate in the vacuole. 2-O-(6-phospho-alpha-D-mannosyl)-D-glycerate 6-phosphomannohydrolase (EC 3.2.1.24), encoded by AMS1. KEGG R09645; MetaNetX MNXR101397. added after new annotation (PR #142) | KEGG ID curated (PR #220)
- ATP + beta-D-Fructose 6-phosphate => ADP + beta-D-fructose 2,6-bisphosphate + H+ in the cytoplasm. ATP:D-fructose-6-phosphate 2-phosphotransferase (EC 2.7.1.105, 3.1.3.46), encoded by YLR345W. KEGG R02732; MetaNetX MNXR102508. added after new annotation (PR #142)
- ATP + D-glyceraldehyde => ADP + glyceraldehyde 3-phosphate + H+ in the cytoplasm. D-glyceraldehyde kinase (EC 2.7.1.28), encoded by DAK1 or DAK2. Rhea 13941; KEGG R01059; MetaNetX MNXR146589. New rxns from databases curation (PR #304)

Genes: PFK26, PFK27, SOR2, SOR1, YLR345W, FBP26, PSA1, PMI40, SEC53, DSF1, MAN2, AMS1, DAK1, DAK2

Subsystem: Fructose and mannose metabolism